One subsystem of SRR9206447.asm1 (Gibbons-Lab/2021_microbiome_course_data), a genome-scale metabolic model of an organism or community that the file does not name: 5 reactions and 3 genes.
The model file names no subsystems; reactions are grouped by the subsystem or pathway that their identifiers have in BiGG, VMH, KEGG or MetaCyc, so a group may be only a fragment of its pathway.

1. 4 amino 5 hydroxymethyl 2 methylpyrimidine synthetase
   5-amino-1-(5-phospho-D-ribosyl)imidazole + 2 H+ -> 4-Amino-5-hydroxymethyl-2-methylpyrimidine + Glycolaldehyde + Phosphate  (cytosol)
   Genes: k141_104_160
   MetaNetX MNXR95632

2. Thiamin phosphatase, EC 3.1.3.2
   H2O + Thiamin monophosphate -> Phosphate + Thiamin  (cytosol)
   MetaNetX MNXR138861

3. Thiamine diphosphokinase, EC 2.7.6.2
   ATP + Thiamin -> AMP + H+ + Thiamine diphosphate  (cytosol)
   Genes: k141_83_12
   MetaNetX MNXR138867

4. Thiaminase, EC 3.5.99.2
   H2O + Thiamin -> 4-Amino-5-hydroxymethyl-2-methylpyrimidine + 4-Methyl-5-(2-hydroxyethyl)-thiazole + H+  (cytosol)
   MetaNetX MNXR138876

5. Thiazole synthesis from xylulose
   L-Cysteine + 1-deoxy-D-xylulose + Oxidized ferredoxin + L-Tyrosine -> 4-Hydroxy-benzyl alcohol + 4-Methyl-5-(2-hydroxyethyl)-thiazole + CO2 + Reduced ferredoxin + H2O + 2 H+ + Ammonium + Pyruvate  (cytosol)
   Genes: k141_104_159
   MetaNetX MNXR104863

Subsystem: Thiamine metabolism